1334_or_mb1_mdr_rdr_dp_mb2_lib_bz_fix (JorgeAEP/JorgeEspejel_MasterThesis): Fatty Acid Metabolism
Organism: an organism or community that the file does not name
118 reactions and 16 genes.
The model file names no subsystems; reactions are grouped by the subsystem or pathway that their identifiers have in BiGG, VMH, KEGG or MetaCyc, so a group may be only a fragment of its pathway.

- 3-Hydroxypentoyl-CoA + NADP+ → 3 Oxopentanoyl CoA + H+ + NADPH in the cytosol. 3R 3 Hydroxypentanoyl CoA reductase, encoded by BIPGIN_04495.
- 3 Oxopentanoyl CoA + CoA → Acetyl-CoA + Propanoyl-CoA in the cytosol. 3 Oxopentanoyl CoA thiolase, no gene assigned.
- Acetyl-CoA + 8 H+ + 3 Malonyl CoA + 6 NADPH → 3 CO2 + 4 CoA + 2 H2O + 6 NADP+ + Octanoate (n-C8:0) in the cytosol. Fatty acid synthase  n C80   lumped reaction (EC 2.3.1.85), encoded by BIPGIN_02792 or (BIPGIN_01816 and BIPGIN_02792).
- 3 H+ + Malonyl CoA + 2 NADPH + Octanoate (n-C8:0) → CO2 + CoA + Decanoate (n-C10:0) + H2O + 2 NADP+ in the cytosol. Fatty acid synthase  n C100 (EC 2.3.1.85), encoded by BIPGIN_02792 or (BIPGIN_01816 and BIPGIN_02792).
- Decanoate (n-C10:0) + 3 H+ + Malonyl CoA + 2 NADPH → CO2 + CoA + Dodecanoate (n-C12:0) + H2O + 2 NADP+ in the cytosol. Fatty acid synthase  n C120 (EC 2.3.1.85), encoded by BIPGIN_02792 or (BIPGIN_01816 and BIPGIN_02792).
- Dodecanoate (n-C12:0) + 3 H+ + Malonyl CoA + 2 NADPH → CO2 + CoA + H2O + 2 NADP+ + Tetradecanoate (n-C14:0) in the cytosol. Fatty acid synthase  n C140 (EC 2.3.1.85), encoded by BIPGIN_02792 or BIPGIN_03381 or (BIPGIN_01816 and BIPGIN_02792).
- ATP + 7 CoA + 6 FAD + 6 H2O + 6 NAD+ + Tetradecanoate (n-C14:0) → 7 Acetyl-CoA + AMP + 6 FADH2 + 6 H+ + 6 NADH + Diphosphate in the cytosol. Fatty acid oxidation (tetradecanoate), encoded by BIPGIN_00906 and BIPGIN_02538 and BIPGIN_02839.
- 3 H+ + Malonyl CoA + 2 NADPH + Tetradecanoate (n-C14:0) → CO2 + CoA + H2O + Hexadecanoate (n-C16:0) + 2 NADP+ in the cytosol. Fatty acid synthase  n C160 (EC 2.3.1.85), encoded by BIPGIN_02792 or (BIPGIN_01816 and BIPGIN_02792).
- ATP + 8 CoA + 7 FAD + 7 H2O + Hexadecanoate (n-C16:0) + 7 NAD+ → 8 Acetyl-CoA + AMP + 7 FADH2 + 7 H+ + 7 NADH + Diphosphate in the cytosol. Fatty acid oxidation (n-C16:0), encoded by BIPGIN_00906 and BIPGIN_02538 and BIPGIN_02839.
- 3 H+ + Hexadecanoate (n-C16:0) + Malonyl CoA + 2 NADPH → CO2 + CoA + H2O + 2 NADP+ + Octadecanoate (n-C18:0) in the cytosol. Fatty acid synthase  n C180 (EC 2.3.1.85), encoded by BIPGIN_02792 or (BIPGIN_01816 and BIPGIN_02792).
- ATP + 9 CoA + 8 FAD + 8 H2O + 8 NAD+ + Octadecanoate (n-C18:0) → 9 Acetyl-CoA + AMP + 8 FADH2 + 8 H+ + 8 NADH + Diphosphate in the cytosol. Fatty acid oxidation (octadecanoate), encoded by BIPGIN_00906 and BIPGIN_02538 and BIPGIN_02839.
- 3 H+ + Malonyl CoA + 2 NADPH + Octadecanoate (n-C18:0) → Arachidic acid + CO2 + CoA + H2O + 2 NADP+ in the cytosol. FAS200, encoded by BIPGIN_01816 and BIPGIN_02792.
- 4 H+ + Hexadecanoate (n-C16:0) + Malonyl CoA + 3 NADPH + O2 → CO2 + CoA + 3 H2O + 3 NADP+ + Octadecenoate (n-C18:1) in the cytosol. Fatty acid synthase  n C181, encoded by BIPGIN_01816 and BIPGIN_02792.
- ATP + 9 CoA + 7 FAD + 8 H2O + 8 NAD+ + Octadecenoate (n-C18:1) → 9 Acetyl-CoA + AMP + 7 FADH2 + 8 H+ + 8 NADH + Diphosphate in the cytosol. FAO10, encoded by BIPGIN_00906 and BIPGIN_02538 and BIPGIN_02839.
- 4 H+ + Malonyl CoA + 3 NADPH + O2 + Tetradecanoate (n-C14:0) → CO2 + CoA + 3 H2O + Hexadecenoate (n-C16:1) + 3 NADP+ in the cytosol. Fatty acid synthase  n C161, encoded by BIPGIN_01816 and BIPGIN_02792.
- ATP + 8 CoA + 6 FAD + 7 H2O + Hexadecenoate (n-C16:1) + 7 NAD+ → 8 Acetyl-CoA + AMP + 6 FADH2 + 7 H+ + 7 NADH + Diphosphate in the cytosol. FAO11, encoded by BIPGIN_00906 and BIPGIN_02538 and BIPGIN_02839.
- ATP + CoA + Dodecanoate (n-C12:0) → AMP + Dodecanoyl-CoA (n-C12:0CoA) + Diphosphate in the cytosol. Long-Chain-Fatty-Acid Coenzyme A Ligase, encoded by BIPGIN_02876.
- H+ + NADPH + O2 + Palmitoyl-CoA (n-C16:0CoA) → 2 H2O + Hexadecenoyl-CoA (n-C16:1CoA) + NADP+ in the cytosol. Palmitoyl CoA desaturase  n C160CoA   n C161CoA (EC 1.14.19.1), encoded by BIPGIN_01324.
- FAD + Hexadecenoyl-CoA (n-C16:1CoA) ⇌ FADH2 + (E)-hexadec-2-enoyl-CoA in the cytosol. Acyl CoA dehydrogenase  cis hexadec 9 enoyl CoA, no gene assigned.
- S 3 hydroxy 9Z hexadecenyl CoA ⇌ H2O + (E)-hexadec-2-enoyl-CoA in the cytosol. 3 hydroxyacyl CoA dehydratase  3 hydroxy  9Z  hexadecenyl CoA, encoded by BIPGIN_01080 or BIPGIN_04495.
- H+ + NADPH + O2 + Stearoyl-CoA (n-C18:0CoA) → 2 H2O + NADP+ + Octadecenoyl-CoA (n-C18:1CoA) in the cytosol. Stearoyl CoA desaturase  n C180CoA   n C181CoA (EC 1.14.19.1), encoded by BIPGIN_01324.
- FAD + Octadecenoyl-CoA (n-C18:1CoA) ⇌ FADH2 + Trans cis octadeca 2 9 dienoyl CoA in the cytosol. Acyl CoA dehydrogenase  acyl CoA dehydrogenase  oleicyl CoA   C181d9, no gene assigned.
- S 3 hydroxy 9Z octadecenyl CoA ⇌ H2O + Trans cis octadeca 2 9 dienoyl CoA in the cytosol. 3 hydroxyacyl CoA dehydratase  3 hydroxy  9Z  octadecenyl CoA, encoded by BIPGIN_01080 or BIPGIN_04495.
- H2O + Nona 2 enoyl CoA ⇌ 3 Hydroxynonanoyl CoA in the cytosol. 3 hydroxyacyl CoA dehydratase  3 hydroxynonanoyl CoA, encoded by BIPGIN_01080 or BIPGIN_04495.
- 3 Hydroxynonanoyl CoA + NAD+ → 3 Oxononanoyl CoA + H+ + NADH in the cytosol. 3 hydroxyacyl CoA dehydrogenase  3 oxononaryl CoA, encoded by BIPGIN_04326 or BIPGIN_04495.
- H2O + Phenyl deca 2 enoyl CoA ⇌ 3 Hydroxyphenyldecanoyl CoA in the cytosol. 3 hydroxyacyl CoA dehydratase  3 hydroxyphenyldecanoyl CoA, encoded by BIPGIN_01080 or BIPGIN_04495.
- 3 Hydroxyphenyldecanoyl CoA + NAD+ → 3 Oxophenyldecanoyl CoA + H+ + NADH in the cytosol. 3 hydroxyacyl CoA dehydrogenase  3 oxophenydecanoyl CoA, encoded by BIPGIN_04495.
- H2O + Phenyl nona 2 enoyl CoA ⇌ 3 Hydroxyphenylnonanoyl CoA in the cytosol. 3 hydroxyacyl CoA dehydratase  3 hydroxyphenylnonanoyl CoA, encoded by BIPGIN_01080 or BIPGIN_04495.
- 3 Hydroxyphenylnonanoyl CoA + NAD+ → 3 Oxophenylnonanoyl CoA + H+ + NADH in the cytosol. 3 hydroxyacyl CoA dehydrogenase  3 oxophenynonanoyl CoA, encoded by BIPGIN_04495.
- H2O + Phenyl hepta 2 enoyl CoA ⇌ 3 Hydroxyphenylheptanoyl CoA in the cytosol. 3 hydroxyacyl CoA dehydratase  3 hydroxyphenylheptanoyl CoA, encoded by BIPGIN_01080 or BIPGIN_04495.
- 3 Hydroxyphenylheptanoyl CoA + NAD+ → 3 Oxophenylheptanoyl CoA + H+ + NADH in the cytosol. 3 hydroxyacyl CoA dehydrogenase  3 oxophenyheptanoyl CoA, encoded by BIPGIN_04495.
- H2O + Phenyl hexa 2 enoyl CoA ⇌ 3 Hydroxyphenylhexanoyl CoA in the cytosol. 3 hydroxyacyl CoA dehydratase  3 hydroxyphenylhexanoyl CoA, encoded by BIPGIN_01080 or BIPGIN_04495.
- 3 Hydroxyphenylhexanoyl CoA + NAD+ → 3 Oxophenylhexanoyl CoA + H+ + NADH in the cytosol. 3 hydroxyacyl CoA dehydrogenase  3 oxophenyhexanoyl CoA, encoded by BIPGIN_04495.
- H2O + Phenyl pent 2 enoyl CoA ⇌ 3 Hydroxyphenylpentanoyl CoA in the cytosol. 3 hydroxyacyl CoA dehydratase  3 hydroxyphenylpentanoyl CoA, encoded by BIPGIN_01080 or BIPGIN_04495.
- 3 Hydroxyphenylpentanoyl CoA + NAD+ → 3 Oxophenylpentanoyl CoA + H+ + NADH in the cytosol. 3 hydroxyacyl CoA dehydrogenase  3 oxophenypentanoyl CoA, encoded by BIPGIN_04495.
- H2O + 4 Phenyl but 2 enoyl CoA ⇌ 3 Hydroxyphenylbutanoyl CoA in the cytosol. 3 hydroxyacyl CoA dehydratase  3 hydroxyphenylbutyryl CoA, encoded by BIPGIN_01080 or BIPGIN_04495.
- 3 Hydroxyphenylbutanoyl CoA + NAD+ → 3 Oxophenylbutanoyl CoA + H+ + NADH in the cytosol. 3 hydroxyacyl CoA dehydrogenase  3 oxophenybutyryl CoA, encoded by BIPGIN_04495.
- 6 acetylthiohex 2 enoyl CoA + H2O ⇌ 3 Hydroxy 6 acetylthiohexanoyl CoA in the cytosol. 3 hydroxyacyl CoA dehydratase  3 hydroxy 6 acetylthiohexanoyl CoA, encoded by BIPGIN_01080 or BIPGIN_04495.
- 3 Hydroxy 6 acetylthiohexanoyl CoA + NAD+ → 3 Oxo 6 acetylthiohexanoyl CoA + H+ + NADH in the cytosol. 3 hydroxyacyl CoA dehydrogenase  3 oxo 6acetylthiohexanoyl CoA, encoded by BIPGIN_04326 or BIPGIN_04495.
- 4 acetylthiobut 2 enoyl CoA + H2O ⇌ 3 Hydroxy 4 acetylthiobutanyl CoA in the cytosol. 3 hydroxyacyl CoA dehydratase  3 hydroxy 4 acetylthiobutanoyl CoA, encoded by BIPGIN_01080 or BIPGIN_04495.
- 3 hydroxy 11Z octadecenyl CoA ⇌ H2O + Trans cis octadeca 2 11 dienoyl CoA in the cytosol. 3 hydroxyacyl CoA dehydratase  3 hydroxy  11Z  octadecenyl CoA, encoded by BIPGIN_01080 or BIPGIN_04495.
- FAD + Vaccenyl coenzyme A ⇌ FADH2 + Trans cis octadeca 2 11 dienoyl CoA in the cytosol. Acyl CoA dehydrogenase  vaccenyl CoA, no gene assigned.
- S 3 hydroxy 7Z tetradecenyl CoA ⇌ H2O + Trans cis tetradeca 2 7 dienoyl CoA in the cytosol. 3 hydroxyacyl CoA dehydratase  3 hydroxy  7Z  tetradecenyl CoA, encoded by BIPGIN_01080 or BIPGIN_04495.
- S 3 hydroxy 5Z dodedecenyl CoA ⇌ Trans cis dodedeca 2 5 dienoyl CoA + H2O in the cytosol. 3 hydroxyacyl CoA dehydratase  3 hydroxy  5Z  dodedecenyl CoA, encoded by BIPGIN_01080 or BIPGIN_04495.
- S 3 hydroxy 7Z hexadecenyl CoA ⇌ H2O + Trans cis hexadeca 2 7 dienoyl CoA in the cytosol. 3 hydroxyacyl CoA dehydratase  3 hydroxy  7Z  hexadecenyl CoA, encoded by BIPGIN_01080 or BIPGIN_04495.
- FAD + Cis hexadec 7 enoyl CoA ⇌ FADH2 + Trans cis hexadeca 2 7 dienoyl CoA in the cytosol. Acyl CoA dehydrogenase  cis hexadec 7 enoyl CoA, no gene assigned.
- 3-hydroxy-(5Z)-dodecenoyl-CoA ⇌ H2O + Trans cis tetradeca 2 5 dienoyl CoA in the cytosol. 3 hydroxyacyl CoA dehydratase  3 hydroxy  5Z  tetradecenyl CoA, encoded by BIPGIN_01080 or BIPGIN_04495.
- FAD + Cis tetradec 5 enoyl CoATetradecenoyl CoA n C141d5CoA ⇌ FADH2 + Trans cis tetradeca 2 5 dienoyl CoA in the cytosol. Acyl CoA dehydrogenase  cis tetradec 5 enoyl CoA, no gene assigned.
- S 3 hydroxy 9Z 12Z octadecedienyl CoA ⇌ H2O + Trans cis cis octadeca 2 9 12 trienoyl CoA in the cytosol. 3 hydroxyacyl CoA dehydratase  3 hydroxy  9Z 12Z  octadec dienyl CoA, encoded by BIPGIN_01080 or BIPGIN_04495.
- FAD + Linoleic coenzyme A ⇌ FADH2 + Trans cis cis octadeca 2 9 12 trienoyl CoA in the cytosol. Acyl CoA dehydrogenase  linoleic coenzyme A, no gene assigned.
- 3-hydroxy-(7Z,10Z)-hexadecadienoyl-CoA ⇌ H2O + Trans cis cis hexadeca 2 7 10 trienoyl CoA in the cytosol. 3 hydroxyacyl CoA dehydratase  3 hydroxy  7Z 10Z  hexadec dienyl CoA, encoded by BIPGIN_01080 or BIPGIN_04495.
- FAD + Cis cis hexadec 7 10 dienoyl CoA ⇌ FADH2 + Trans cis cis hexadeca 2 7 10 trienoyl CoA in the cytosol. Acyl CoA dehydrogenase  cis cis hexadec 7 10 dienoyl CoA, no gene assigned.
- S 3 hydroxy 5Z 8Z tetradecedienyl CoA ⇌ H2O + Trans cis cis tetradec 2 5 8 trienoyl CoA in the cytosol. 3 hydroxyacyl CoA dehydratase  3 hydroxy  5Z 8Z  tetradec dienyl CoA, encoded by BIPGIN_01080 or BIPGIN_04495.
- FAD + Cis cis tetradec 5 8 dienoyl CoA ⇌ FADH2 + Trans cis cis tetradec 2 5 8 trienoyl CoA in the cytosol. Acyl CoA dehydrogenase  cis cis tetradec 5 8 dienoyl CoA, no gene assigned.
- S 3 hydroxy 6Z dodedecenyl CoA ⇌ Trans cis dodedec 2 6 dienoyl CoA + H2O in the cytosol. 3 hydroxyacyl CoA dehydratase  3 hydroxy  6Z  dodedecenyl CoA, encoded by BIPGIN_01080 or BIPGIN_04495.
- 3 Hydroxy 4Z decenoyl CoA ⇌ 2 trans 4 cis decadienoyl CoA + H2O in the cytosol. 3 hydroxyacyl CoA dehydratase  3 hydroxy  4Z  decenyl CoA, encoded by BIPGIN_01080 or BIPGIN_04495.
- 2 trans 4 cis decadienoyl CoA + H+ + NADPH → Trans-Dec-2-enoyl-CoA + NADP+ in the cytosol. 2 4 dienoyl CoA reductase, encoded by BIPGIN_02308.
- FAD + 4 cis decenoyl CoA ⇌ FADH2 + 2 trans 4 cis decadienoyl CoA in the cytosol. Acyl CoA dehydrogenase  4 cis decenoyl CoA, no gene assigned.
- ATP + CoA + Tetradecenoate (n-C14:1) → AMP + Diphosphate + Tetradecenoyl-CoA (n-C14:1CoA) in the cytosol. Fatty acid  CoA ligase  tetradecenoate (EC 6.2.1.3), encoded by BIPGIN_02876.
- ATP [cytosol] + CoA [cytosol] + H+ [periplasm] + Vaccenic acid [periplasm] → AMP [cytosol] + H+ [cytosol] + Diphosphate [cytosol] + Vaccenyl coenzyme A [cytosol]. Fatty acid CoA ligase  octadecenoate transport via vectoral Co A coupling, encoded by BIPGIN_02876.
- H2O + Vaccenyl coenzyme A → CoA + H+ + Vaccenic acid in the cytosol. Palmitoyl Coenzyme A Hydrolase, encoded by BIPGIN_04675.
- ATP [cytosol] + CoA [cytosol] + H+ [periplasm] + Linoleic acid (all cis C18:2) n-6 [periplasm] → AMP [cytosol] + H+ [cytosol] + Linoleic coenzyme A [cytosol] + Diphosphate [cytosol]. Fatty acid CoA ligase  linoleic acid transport via vectoral Co A coupling, encoded by BIPGIN_02876.
- H2O + Linoleic coenzyme A → CoA + H+ + Linoleic acid (all cis C18:2) n-6 in the cytosol. Linoleoyl-CoA hydrolase (18:2(9Z,12Z)) (EC 3.1.2.2), encoded by BIPGIN_04675.
- ATP + CoA + Hexanoate (n-C6:0) → AMP + Hexanoyl-CoA (n-C6:0CoA) + Diphosphate in the cytosol. Fatty acid  CoA ligase  hexanoate, encoded by BIPGIN_02876.
- ATP [cytosol] + CoA [cytosol] + H+ [periplasm] + Heptanoate [periplasm] → AMP [cytosol] + H+ [cytosol] + Heptanoyl-COA [cytosol] + Diphosphate [cytosol]. Fatty acid  CoA ligase  heptanoate transport via vectoral Co A coupling, encoded by BIPGIN_02876.
- FAD + Heptanoyl-COA ⇌ FADH2 + Hep 2 enoyl CoA in the cytosol. Acyl CoA dehydrogenase  heptanoyl CoA, no gene assigned.
- H2O + Hep 2 enoyl CoA ⇌ 3 Hydroxyheptanoyl CoA in the cytosol. 3 hydroxyacyl CoA dehydratase  3 hydroxyheptanoyl CoA, encoded by BIPGIN_01080 or BIPGIN_04495.
- 3 Hydroxyheptanoyl CoA + NAD+ → 3 oxoheptanoyl CoA + H+ + NADH in the cytosol. 3 hydroxyacyl CoA dehydrogenase   3 oxoheptaryl CoA, encoded by BIPGIN_04326 or BIPGIN_04495.
- H2O + Heptanoyl-COA → CoA + H+ + Heptanoate in the cytosol. Fatty acid CoA thioesterase  heptanoate, encoded by BIPGIN_04675.
- ATP + CoA + Heptanoate → AMP + Heptanoyl-COA + Diphosphate in the cytosol. Acyl-CoA synthetase (7:0), encoded by BIPGIN_02876.
- ATP [cytosol] + CoA [cytosol] + H+ [periplasm] + 8 Phenyloctanoic acid [periplasm] → AMP [cytosol] + H+ [cytosol] + Phenyl Octanoyl CoA Phe C80CoA [cytosol] + Diphosphate [cytosol]. Fatty acid  CoA ligase  Phenyl octanoate transport via vectoral Co A coupling, encoded by BIPGIN_02876.
- FAD + Phenyl Octanoyl CoA Phe C80CoA ⇌ FADH2 + Phenyl octa 2 enoyl CoA in the cytosol. Acyl CoA dehydrogenase  Phenyloctanoyl CoA, no gene assigned.
- H2O + Phenyl octa 2 enoyl CoA ⇌ 3 Hydroxyphenyloctanoyl CoA in the cytosol. 3 hydroxyacyl CoA dehydratase  3 hydroxyphenyloctanoyl CoA, encoded by BIPGIN_01080 or BIPGIN_04495.
- 3 Hydroxyphenyloctanoyl CoA + NAD+ → 3 Oxophenyloctanoyl CoA + H+ + NADH in the cytosol. 3 hydroxyacyl CoA dehydrogenase  3 oxophenyoctanoyl CoA, encoded by BIPGIN_04495.
- 3 hydroxy 11Z octadecenyl CoA + NAD+ → 3 oxo 11Z octadecenyl CoA + H+ + NADH in the cytosol. 3 hydroxyacyl CoA dehydrogenase  3 oxo  11Z  octadecenyl CoA, encoded by BIPGIN_04326 or BIPGIN_04495.
- 3 oxo 11Z octadecenyl CoA + CoA → Acetyl-CoA + Hexadecenoyl-CoA (n-C16:1CoA) in the cytosol. Acetyl CoA C acyltransferase  cis hexadec 9 enoyl CoA, no gene assigned.
- S 3 hydroxy 9Z hexadecenyl CoA + NAD+ → 3 oxo 9Z hexadecenyl CoA + H+ + NADH in the cytosol. 3 hydroxyacyl CoA dehydrogenase  3 oxo  9Z  hexadecenyl CoA, encoded by BIPGIN_04326 or BIPGIN_04495.
- 3 oxo 9Z hexadecenyl CoA + CoA → Acetyl-CoA + Tetradecenoyl-CoA (n-C14:1CoA) in the cytosol. Acetyl CoA C acyltransferase  cis tetradec 7 enoyl CoA, no gene assigned.
- S 3 hydroxy 7Z tetradecenyl CoA + NAD+ → 3 oxo 7Z tetradecenyl CoA + H+ + NADH in the cytosol. 3 hydroxyacyl CoA dehydrogenase  3 oxo  7Z  tetradecenyl CoA, encoded by BIPGIN_04326 or BIPGIN_04495.
- S 3 hydroxy 5Z dodedecenyl CoA + NAD+ → 3 oxo 5Z dodedecenyl CoA + H+ + NADH in the cytosol. 3 hydroxyacyl CoA dehydrogenase  3 oxo  5Z  dodedecenyl CoA, encoded by BIPGIN_04326 or BIPGIN_04495.
- CoA + 3 oxo 5Z dodedecenyl CoA → Acetyl-CoA + 1-decanoyl-CoA in the cytosol. Acetyl CoA C acyltransferase  cis dec 3 enoyl CoA  C101d3, no gene assigned.
- 1-decanoyl-CoA → Trans-Dec-2-enoyl-CoA in the cytosol. Decenyl coa cis trans isomerization  cis dec 3 enoyl CoA, encoded by BIPGIN_04495.
- S 3 hydroxy 9Z octadecenyl CoA + NAD+ → 3 oxo 9Z octadecenyl CoA + H+ + NADH in the cytosol. 3 hydroxyacyl CoA dehydrogenase  3 oxo  9Z  octadecenyl CoA, encoded by BIPGIN_04326 or BIPGIN_04495.
- 3 oxo 9Z octadecenyl CoA + CoA → Acetyl-CoA + Cis hexadec 7 enoyl CoA in the cytosol. Acetyl CoA C acyltransferase  cis hexadec 7 enoyl CoA, no gene assigned.
- S 3 hydroxy 7Z hexadecenyl CoA + NAD+ → 3 oxo 7Z hexadecenyl CoA + H+ + NADH in the cytosol. 3 hydroxyacyl CoA dehydrogenase  3 oxo  7Z  hexadecenyl CoA, encoded by BIPGIN_04326 or BIPGIN_04495.
- 3 oxo 7Z hexadecenyl CoA + CoA → Acetyl-CoA + Cis tetradec 5 enoyl CoATetradecenoyl CoA n C141d5CoA in the cytosol. Acetyl CoA C acyltransferase  cis tetradec 5 enoyl CoA, no gene assigned.
- 3-hydroxy-(5Z)-dodecenoyl-CoA + NAD+ → 3 oxo 5Z tetradecenyl CoA + H+ + NADH in the cytosol. 3 hydroxyacyl CoA dehydrogenase  3 oxo  5Z  tetradecenyl CoA, encoded by BIPGIN_04326 or BIPGIN_04495.
- 3 oxo 5Z tetradecenyl CoA + CoA → Acetyl-CoA + Cis dodedec 3 enoyl CoAdodedecenoyl CoA n C121d3CoA in the cytosol. Acetyl CoA C acyltransferase  cis dodedec 3 enoyl CoA  C121d3, no gene assigned.
- Cis dodedec 3 enoyl CoAdodedecenoyl CoA n C121d3CoA → Trans-Dodec-2-enoyl-CoA in the cytosol. Dodecenyl coa cis trans isomerization  cis dodec 3 enoyl CoA, encoded by BIPGIN_04495.
- S 3 hydroxy 9Z 12Z octadecedienyl CoA + NAD+ → 3 oxo 9Z 12Z octadec dienyl CoA + H+ + NADH in the cytosol. 3 hydroxyacyl CoA dehydrogenase  3 oxo  9Z 12Z  octadec dienyl CoA, encoded by BIPGIN_04326 or BIPGIN_04495.
- 3 oxo 9Z 12Z octadec dienyl CoA + CoA → Acetyl-CoA + Cis cis hexadec 7 10 dienoyl CoA in the cytosol. Acetyl CoA C acyltransferase  cis cis hexadec 7 10 dienoyl CoA, no gene assigned.
- 3-hydroxy-(7Z,10Z)-hexadecadienoyl-CoA + NAD+ → 3-oxo-(7Z,10Z)-hexadecadienoyl-CoA + H+ + NADH in the cytosol. 3 hydroxyacyl CoA dehydrogenase  3 oxo  7Z 10Z  hexadec dienyl CoA, encoded by BIPGIN_04326 or BIPGIN_04495.
- 3-oxo-(7Z,10Z)-hexadecadienoyl-CoA + CoA → Acetyl-CoA + Cis cis tetradec 5 8 dienoyl CoA in the cytosol. Acetyl CoA C acyltransferase  cis cis tetradec 5 8 dienoyl CoA, no gene assigned.
- S 3 hydroxy 5Z 8Z tetradecedienyl CoA + NAD+ → 3 oxo 5Z 8Z tetradec dienyl CoA + H+ + NADH in the cytosol. 3 hydroxyacyl CoA dehydrogenase  3 oxo  5Z 8Z  tetradec dienyl CoA, encoded by BIPGIN_04326 or BIPGIN_04495.
- 3 oxo 5Z 8Z tetradec dienyl CoA + CoA → Acetyl-CoA + Cis cis dodedec 3 6 dienoyl CoA in the cytosol. Acetyl CoA C acyltransferase  cis cis dodedec 3 6 dienoyl CoA, no gene assigned.
- Cis cis dodedec 3 6 dienoyl CoA → Trans cis dodedec 2 6 dienoyl CoA in the cytosol. Cis trans isomerization  cis trans isomerization  3Z 6Z dodec dienoyl CoA, encoded by BIPGIN_04495.
- S 3 hydroxy 6Z dodedecenyl CoA + NAD+ → 3 oxo 6Z dodedecenyl CoA + H+ + NADH in the cytosol. 3 hydroxyacyl CoA dehydrogenase  3 oxo  6Z  dodedecenyl CoA, encoded by BIPGIN_04326 or BIPGIN_04495.
- 3 oxo 6Z dodedecenyl CoA + CoA → Acetyl-CoA + 4 cis decenoyl CoA in the cytosol. Acetyl CoA C acyltransferase  4 cis decenoyl CoA, no gene assigned.
- 3 Hydroxy 4Z decenoyl CoA + NAD+ → 3 oxo 4Z decenoyl CoA + H+ + NADH in the cytosol. 3 hydroxyacyl CoA dehydrogenase  3 oxo  4Z  decenyl CoA, encoded by BIPGIN_04326 or BIPGIN_04495.
- H+ + Malonyl CoA → Acetyl-CoA + CO2 in the cytosol. Malonyl-CoA Decarboxylase cytoplasmic (EC 4.1.1.9), encoded by BIPGIN_00227 and BIPGIN_00236.
- H2O + Phosphatidylethanolamine (dihexadecanoyl, n-C16:0) → 2-Acyl-sn-glycero-3-phosphoethanolamine (n-C16:0) + H+ + Hexadecanoate (n-C16:0) in the cytosol. PLIPA1E160 (EC 3.1.1.32), no gene assigned.
- H2O + Phosphatidylethanolamine (dioctadecanoyl, n-C18:0) → 2-Acyl-sn-glycero-3-phosphoethanolamine (n-C18:0) + H+ + Octadecanoate (n-C18:0) in the cytosol. PLIPA1E180 (EC 3.1.1.32), no gene assigned.
- H2O + Triacylglycerol hexadecanoate → 1,2-Diacyl-sn-glycerol (dihexadecanoyl, n-C16:0) + H+ + Hexadecanoate (n-C16:0) in the extracellular space. Triacylglycerol lipase  extracellular hexadecanoate, encoded by BIPGIN_00473.
- 1,2-Diacyl-sn-glycerol (dihexadecanoyl, n-C16:0) + H2O → 1 Acyl sn glycerol hexadecanoate + H+ + Hexadecanoate (n-C16:0) in the extracellular space. Diacyl sn glycerol lipase  extracellular hexadecanoate, encoded by BIPGIN_00473.
- 1 Acyl sn glycerol hexadecanoate + H2O → Glycerol + H+ + Hexadecanoate (n-C16:0) in the extracellular space. Acylglycerol lipase  extracellular hexadecanoate, encoded by BIPGIN_00473.
- H2O + Triacylglycerol octadecanoate → 1,2-Diacyl-sn-glycerol (dioctadecanoyl, n-C18:0) + H+ + Octadecanoate (n-C18:0) in the extracellular space. Triacylglycerol lipase  extracellular octadecanoate, encoded by BIPGIN_00473.
- 1,2-Diacyl-sn-glycerol (dioctadecanoyl, n-C18:0) + H2O → 1 Acyl sn glycerol octadecanoate + H+ + Octadecanoate (n-C18:0) in the extracellular space. Diacyl sn glycerol lipase  extracellular octadecanoate, encoded by BIPGIN_00473.
- 1 Acyl sn glycerol octadecanoate + H2O → Glycerol + H+ + Octadecanoate (n-C18:0) in the extracellular space. Acylglycerol lipase  extracellular octadecanoate, encoded by BIPGIN_00473.
- H2O + Triacylglycerol nC181d9 → 1 2 Diacyl sn glycerol nC181d9 + H+ + Octadecenoate (n-C18:1) in the extracellular space. Triacylglycerol lipase  extracellular nC181d9, encoded by BIPGIN_00473.
- 1 2 Diacyl sn glycerol nC181d9 + H2O → 1 Acyl sn glycerol nC181d9 + H+ + Octadecenoate (n-C18:1) in the extracellular space. Diacyl sn glycerol lipase  extracellular nC181d9, encoded by BIPGIN_00473.
- 1 Acyl sn glycerol nC181d9 + H2O → Glycerol + H+ + Octadecenoate (n-C18:1) in the extracellular space. Acylglycerol lipase  extracellular nC181d9, encoded by BIPGIN_00473.
- H2O + Triacylglycerol nC182d9d12 → 1 2 Diacyl sn glycerol nC182d9d12 + H+ + Linoleic acid (all cis C18:2) n-6 in the extracellular space. Triacylglycerol lipase  extracellular nC181d9d12, encoded by BIPGIN_00473.
- 1 2 Diacyl sn glycerol nC182d9d12 + H2O → 1 Acyl sn glycerol nC182d9d12 + H+ + Linoleic acid (all cis C18:2) n-6 in the extracellular space. Diacyl sn glycerol lipase  extracellular nC181d9d12, encoded by BIPGIN_00473.
- 1 Acyl sn glycerol nC182d9d12 + H2O → Glycerol + H+ + Linoleic acid (all cis C18:2) n-6 in the extracellular space. Acylglycerol lipase  extracellular nC181d9d12, encoded by BIPGIN_00473.
- H2O + Pentanoyl-CoA → CoA + H+ + Pentanoate in the cytosol. Fatty acid CoA thioesterase  pentanoate, encoded by BIPGIN_04675.
- ATP + CoA + Pentanoate → AMP + Diphosphate + Pentanoyl-CoA in the cytosol. Fatty acid  CoA ligase  pentanoate, encoded by BIPGIN_02876.
- H2O + Nonanoyl CoA → CoA + H+ + Nonanoate in the cytosol. Fatty acid CoA thioesterase  nonanoate, encoded by BIPGIN_04675.
- ATP + CoA + Nonanoate → AMP + Nonanoyl CoA + Diphosphate in the cytosol. Fatty acid  CoA ligase  nonanoic acid, encoded by BIPGIN_02876.

Genes: BIPGIN_04495, BIPGIN_02308, BIPGIN_00473, BIPGIN_01324, BIPGIN_01080, BIPGIN_04675, BIPGIN_02876, BIPGIN_00906, BIPGIN_02538, BIPGIN_02839, BIPGIN_02792, BIPGIN_01816, BIPGIN_03381, BIPGIN_04326, BIPGIN_00227, BIPGIN_00236